One subsystem of blankName (saracardoso/Metabolic_Models), a genome-scale metabolic model of Homo sapiens: 75 reactions and 53 genes.

1. MAR02472, EC 1.14.19.-
   H+ + linolenoyl-CoA + NADPH + O2 => (6Z,9Z,12Z,15Z)-octadecatetraenoyl-CoA + 2 H2O + NADP+  (cytosol)
   Genes: FADS2 or FADS1 or FADS3

2. MAR02475, EC 2.3.1.199
   (6Z,9Z,12Z,15Z)-octadecatetraenoyl-CoA + H+ + malonyl-CoA => 3-keto-eicosa-8,11,14,17-all-cis-tetraenoyl-CoA + CO2 + CoA  (cytosol)
   Genes: ELOVL5 or ELOVL1 or ELOVL4 or ELOVL3 or ELOVL7 or ELOVL6 or ELOVL2
   Evidence: PMID 10970790, 10970790

3. MAR02478, EC 1.1.1.330
   3-keto-eicosa-8,11,14,17-all-cis-tetraenoyl-CoA + H+ + NADPH => 3(S)-hydroxy-all-cis-8,11,14,17-eicosatetraenoyl-CoA + NADP+  (cytosol)
   Genes: HSD17B12
   Evidence: PMID 10970790, 10970790

4. MAR02480, EC 4.2.1.134
   3(S)-hydroxy-all-cis-8,11,14,17-eicosatetraenoyl-CoA => eicosa-(2E,8Z,11Z,14Z,17Z)-pentaenoyl-CoA + H2O  (cytosol)
   Genes: HACD3 or HIGD2A or HACD1 or HACD4 or HACD2
   Evidence: PMID 10970790, 10970790

5. MAR02482, EC 1.3.1.93
   eicosa-(2E,8Z,11Z,14Z,17Z)-pentaenoyl-CoA + H+ + NADPH => (8Z,11Z,14Z,17Z)-eicosatetraenoyl-CoA + NADP+  (cytosol)
   Genes: TECR or TECRL
   Evidence: PMID 10970790, 10970790

6. MAR02484, EC 1.14.19.-
   (8Z,11Z,14Z,17Z)-eicosatetraenoyl-CoA + H+ + NADPH + O2 => (5Z,8Z,11Z,14Z,17Z)-eicosapentaenoyl-CoA + 2 H2O + NADP+  (cytosol)
   Genes: FADS2 or FADS1 or FADS3

7. MAR02486, EC 2.3.1.199
   (5Z,8Z,11Z,14Z,17Z)-eicosapentaenoyl-CoA + H+ + malonyl-CoA => 3-oxo-docosa-7,10,13,16,19-all-cis-pentaenoyl-CoA + CO2 + CoA  (cytosol)
   Genes: ELOVL5 or ELOVL1 or ELOVL4 or ELOVL3 or ELOVL7 or ELOVL6 or ELOVL2
   Evidence: PMID 10970790, 10970790

8. MAR02489, EC 1.1.1.330
   3-oxo-docosa-7,10,13,16,19-all-cis-pentaenoyl-CoA + H+ + NADPH => 3(S)-hydroxy-docosa-7,10,13,16,19-all-cis-pentaenoyl-CoA + NADP+  (cytosol)
   Genes: HSD17B12
   Evidence: PMID 10970790, 10970790

9. MAR02491, EC 4.2.1.134
   3(S)-hydroxy-docosa-7,10,13,16,19-all-cis-pentaenoyl-CoA => 2-trans-7,10,13,16,19-all-cis-docosahexaenoyl-CoA + H2O  (cytosol)
   Genes: HACD3 or HIGD2A or HACD1 or HACD4 or HACD2
   Evidence: PMID 10970790, 10970790

10. MAR02493, EC 1.3.1.93
   2-trans-7,10,13,16,19-all-cis-docosahexaenoyl-CoA + H+ + NADPH => (7Z,10Z,13Z,16Z,19Z)-docosapentaenoyl-CoA + NADP+  (cytosol)
   Genes: TECR or TECRL
   Evidence: PMID 10970790, 10970790

11. MAR02495
   (7Z,10Z,13Z,16Z,19Z)-docosapentaenoyl-CoA + H+ + NADPH + O2 => (4Z,7Z,10Z,13Z,16Z,19Z)-docosahexaenoyl-CoA + 2 H2O + NADP+  (cytosol) Closed in the default model.

12. MAR02497, EC 2.3.1.199
   (7Z,10Z,13Z,16Z,19Z)-docosapentaenoyl-CoA + H+ + malonyl-CoA => 3-oxo-tetracosa-9,12,15,18,21-all-cis-pentaenoyl-CoA + CO2 + CoA  (cytosol)
   Genes: ELOVL5 or ELOVL1 or ELOVL4 or ELOVL3 or ELOVL7 or ELOVL6 or ELOVL2
   Evidence: PMID 10970790, 10970790

13. MAR02499, EC 1.1.1.330
   3-oxo-tetracosa-9,12,15,18,21-all-cis-pentaenoyl-CoA + H+ + NADPH => 3(S)-hydroxy-tetracosa-9,12,15,18,21-all-cis-pentaenoyl-CoA + NADP+  (cytosol)
   Genes: HSD17B12
   Evidence: PMID 10970790, 10970790

14. MAR02501, EC 4.2.1.134
   3(S)-hydroxy-tetracosa-9,12,15,18,21-all-cis-pentaenoyl-CoA => 2-trans-9,12,15,18,21-all-cis-tetracosahexaenoyl-CoA + H2O  (cytosol)
   Genes: HACD3 or HIGD2A or HACD1 or HACD4 or HACD2
   Evidence: PMID 10970790, 10970790

15. MAR02503, EC 1.3.1.93
   2-trans-9,12,15,18,21-all-cis-tetracosahexaenoyl-CoA + H+ + NADPH => (9Z,12Z,15Z,18Z,21Z)-tetracosapentaenoyl-CoA + NADP+  (cytosol)
   Genes: TECR or TECRL
   Evidence: PMID 10970790, 10970790

16. MAR02505, EC 1.14.19.3
   (9Z,12Z,15Z,18Z,21Z)-tetracosapentaenoyl-CoA + H+ + NADH + O2 => (6Z,9Z,12Z,15Z,18Z,21Z)-tetracosahexaenoyl-CoA + 2 H2O + NAD+  (cytosol)
   Genes: FADS2 or FADS1 or FADS3

17. MAR02515, EC 2.3.1.199
   (8Z,11Z,14Z,17Z)-eicosatetraenoyl-CoA + H+ + malonyl-CoA => 3-oxo-docosa-10,13,16,19-all-cis-tetraenoyl-CoA + CO2 + CoA  (cytosol)
   Genes: ELOVL5 or ELOVL1 or ELOVL4 or ELOVL3 or ELOVL7 or ELOVL6 or ELOVL2
   Evidence: PMID 10970790, 10970790

18. MAR02516, EC 1.1.1.330
   3-oxo-docosa-10,13,16,19-all-cis-tetraenoyl-CoA + H+ + NADPH => 3(S)-hydroxy-docosa-10,13,16,19-all-cis-tetraenoyl-CoA + NADP+  (cytosol)
   Genes: HSD17B12
   Evidence: PMID 10970790, 10970790

19. MAR02518, EC 4.2.1.134
   3(S)-hydroxy-docosa-10,13,16,19-all-cis-tetraenoyl-CoA => H2O + trans,cis,cis,cis,cis-2,10,13,16,19-docosapentaenoyl-CoA  (cytosol)
   Genes: HACD3 or HIGD2A or HACD1 or HACD4 or HACD2
   Evidence: PMID 10970790, 10970790

20. MAR02520, EC 1.3.1.93
   H+ + NADPH + trans,cis,cis,cis,cis-2,10,13,16,19-docosapentaenoyl-CoA => 10,13,16,19-docosatetraenoyl-CoA + NADP+  (cytosol)
   Genes: TECR or TECRL
   Evidence: PMID 10970790, 10970790

21. MAR02522, EC 2.3.1.199
   10,13,16,19-docosatetraenoyl-CoA + H+ + malonyl-CoA => 3-oxo-tetracosa-12,15,18,21-all-cis-tetraenoyl-CoA + CO2 + CoA  (cytosol)
   Genes: ELOVL5 or ELOVL1 or ELOVL4 or ELOVL3 or ELOVL7 or ELOVL6 or ELOVL2
   Evidence: PMID 10970790, 10970790

22. MAR02524, EC 1.1.1.330
   3-oxo-tetracosa-12,15,18,21-all-cis-tetraenoyl-CoA + H+ + NADPH => 3(S)-hydroxy-tetracosa-12,15,18,21-all-cis-tetraenoyl-CoA + NADP+  (cytosol)
   Genes: HSD17B12
   Evidence: PMID 10970790, 10970790

23. MAR02526, EC 4.2.1.134
   3(S)-hydroxy-tetracosa-12,15,18,21-all-cis-tetraenoyl-CoA => H2O + trans,cis,cis,cis,cis-2,12,15,18,21-tetracosapentaenoyl-CoA  (cytosol)
   Genes: HACD3 or HIGD2A or HACD1 or HACD4 or HACD2
   Evidence: PMID 10970790, 10970790

24. MAR02528, EC 1.3.1.93
   H+ + NADPH + trans,cis,cis,cis,cis-2,12,15,18,21-tetracosapentaenoyl-CoA => 12,15,18,21-tetracosatetraenoyl-CoA + NADP+  (cytosol)
   Genes: TECR or TECRL
   Evidence: PMID 10970790, 10970790

25. MAR02510, EC 1.3.3.6
   (6Z,9Z,12Z,15Z,18Z,21Z)-tetracosahexaenoyl-CoA + O2 => delta2-THA-CoA + H2O2  (peroxisome)
   Genes: ACOX3 or ACOX1
   Evidence: PMID 11734209, 11734209

26. MAR02511, EC 4.2.1.17
   delta2-THA-CoA + H2O => 3-hydroxy-THA-CoA  (peroxisome)
   Genes: HADHA and EHHADH and ECI1 and ECI2
   Evidence: PMID 11734209, 11734209

27. MAR02512, EC 1.1.1.35, 1.1.1.211
   3-hydroxy-THA-CoA + NAD+ => 3-keto-THA-CoA + H+ + NADH  (peroxisome)
   Genes: ACAA1 and EHHADH and HSD17B4
   Evidence: PMID 11734209, 11734209

28. MAR02513, EC 2.3.1.16
   3-keto-THA-CoA + CoA => (4Z,7Z,10Z,13Z,16Z,19Z)-docosahexaenoyl-CoA + acetyl-CoA  (peroxisome)
   Genes: ACAA1 and MYO5B
   Evidence: PMID 11734209, 11734209

29. MAR02530, EC 2.3.1.199
   H+ + linolenoyl-CoA + malonyl-CoA => 3-oxoeicosa-cis,cis,cis-11,14,17-trienoyl-CoA + CO2 + CoA  (cytosol)
   Genes: ELOVL5 or ELOVL1 or ELOVL4 or ELOVL3 or ELOVL7 or ELOVL6 or ELOVL2
   Evidence: PMID 10970790, 10970790

30. MAR02533, EC 1.1.1.330
   3-oxoeicosa-cis,cis,cis-11,14,17-trienoyl-CoA + H+ + NADPH => (3S)-hydroxy-eicosa-cis,cis,cis-11,14,17-trienoyl-CoA + NADP+  (cytosol)
   Genes: HSD17B12
   Evidence: PMID 10970790, 10970790

31. MAR02535, EC 4.2.1.134
   (3S)-hydroxy-eicosa-cis,cis,cis-11,14,17-trienoyl-CoA => H2O + trans,cis,cis,cis-2,11,14,17-eicosatetraenoyl-CoA  (cytosol)
   Genes: HACD3 or HIGD2A or HACD1 or HACD4 or HACD2
   Evidence: PMID 10970790, 10970790

32. MAR02537, EC 1.3.1.93
   H+ + NADPH + trans,cis,cis,cis-2,11,14,17-eicosatetraenoyl-CoA => (11Z,14Z,17Z)-eicosatrienoyl-CoA + NADP+  (cytosol)
   Genes: TECR or TECRL
   Evidence: PMID 10970790, 10970790

33. MAR02540, EC 2.3.1.199
   (11Z,14Z,17Z)-eicosatrienoyl-CoA + H+ + malonyl-CoA => 3-oxo-docosa-13,16,19-all-cis-trienoyl-CoA + CO2 + CoA  (cytosol)
   Genes: ELOVL5 or ELOVL1 or ELOVL4 or ELOVL3 or ELOVL7 or ELOVL6 or ELOVL2
   Evidence: PMID 10970790, 10970790

34. MAR02541, EC 1.1.1.330
   3-oxo-docosa-13,16,19-all-cis-trienoyl-CoA + H+ + NADPH => 3(S)-hydroxy-docosa-13,16,19-all-cis-trienoyl-CoA + NADP+  (cytosol)
   Genes: HSD17B12
   Evidence: PMID 10970790, 10970790

35. MAR02542, EC 4.2.1.134
   3(S)-hydroxy-docosa-13,16,19-all-cis-trienoyl-CoA => H2O + trans,cis,cis,cis-2,13,16,19-docosatetraenoyl-CoA  (cytosol)
   Genes: HACD3 or HIGD2A or HACD1 or HACD4 or HACD2
   Evidence: PMID 10970790, 10970790

36. MAR02543, EC 1.3.1.93
   H+ + NADPH + trans,cis,cis,cis-2,13,16,19-docosatetraenoyl-CoA => 13,16,19-docosatrienoyl-CoA + NADP+  (cytosol)
   Genes: TECR or TECRL
   Evidence: PMID 10970790, 10970790

37. MAR02544, EC 1.13.11.34
   EPA + O2 => 5(S)-HpEPE  (cytosol)
   Genes: ALOX5
   Evidence: PMID 10617998

38. MAR02545
   5(S)-HEPE + H2O <=> 5(S)-HpEPE + 2 H+  (cytosol)
   Evidence: PMID 6330066

39. MAR02549
   5(S)-HpEPE <=> H2O + leukotriene A5  (cytosol)
   Evidence: PMID 8847485

40. MAR02550
   H2O + leukotriene A5 => 5,12-dihydroxy-(6E)-LTB5  (cytosol)
   Evidence: PMID 8847485

41. MAR02551, EC 3.3.2.6
   H2O + leukotriene A5 <=> leukotriene B5  (cytosol)
   Genes: LTA4H
   Evidence: PMID 6330066, 6096400

42. MAR02553, EC 1.14.13.30
   H+ + leukotriene B5 + NADPH + O2 => 20-hydroxy-LTB5 + H2O + NADP+  (cytosol)
   Genes: CYP4F11 or CYP4F22 or CYP4F2 or CYP4F8 or CYP4F3
   Evidence: PMID 8847485

43. MAR02552, EC 4.4.1.20
   GSH + leukotriene A5 <=> leukotriene C5  (cytosol)
   Genes: LTC4S
   Evidence: PMID 6096400, 6330066

44. MAR02556, EC 2.3.2.2
   H2O + leukotriene C5 <=> glutamate + leukotriene D5  (cytosol)
   Genes: GGT5 or GGT1 or GGTLC2 or GGT7 or GGT2P or GGT6 or GGTLC3
   Evidence: PMID 6096400, 6330066

45. MAR02546, EC 1.1.1.184
   5(S)-HEPE + NADP+ <=> 5-oxo-EPE + H+ + NADPH  (cytosol)
   Genes: DHRS4 or CBR1 or CBR3
   Evidence: PMID 8847485

46. MAR02548, EC 1.1.1.184
   5(S)-HEPE + NADP+ <=> 5-oxo-EPE + H+ + NADPH  (peroxisome)
   Genes: DHRS4 or CBR1 or CBR3
   Evidence: PMID 8847485

47. MAR02555, EC 1.14.13.30
   H+ + leukotriene B5 + NADPH + O2 => 20-hydroxy-LTB5 + H2O + NADP+  (endoplasmic reticulum)
   Genes: CYP4F11 or CYP4F22 or CYP4F2 or CYP4F8 or CYP4F3
   Evidence: PMID 8847485

48. MAR02557, EC 1.14.99.1
   EPA + O2 => 15(R)-HpEPE  (cytosol)
   Genes: PTGS2 or PTGS1
   Evidence: PMID 11034610

49. MAR02558
   15(R)-HpEPE => 15(S)-HpEPE  (cytosol) Closed in the default model.

50. MAR02560
   15(R)-HEPE + H2O <=> 15(R)-HpEPE + 2 H+  (cytosol)

51. MAR02559
   15(S)-HEPE + H2O => 15(S)-HpEPE + 2 H+  (cytosol)
   Evidence: PMID 11034610 Closed in the default model.

52. MAR02561, EC 1.13.11.34
   15(R)-HEPE + O2 => 5(S),6(S)-epoxy-15(R)-HEPE + H2O  (cytosol)
   Genes: ALOX5

53. MAR02562, EC 3.3.2.9, 3.3.2.10
   5(S),6(S)-epoxy-15(R)-HEPE + H2O => 15-epi-lipoxin B5  (cytosol)
   Genes: EPHX2 or EPHX1
   Evidence: PMID 11034610

54. MAR02563, EC 3.3.2.9, 3.3.2.10
   5(S),6(S)-epoxy-15(R)-HEPE + H2O => 15-epi-lipoxin A5  (cytosol)
   Genes: EPHX2 or EPHX1
   Evidence: PMID 11034610

55. MAR02565, EC 1.13.11.34
   EPA + O2 => 5(S)-HpEPE  (nucleus)
   Genes: ALOX5
   Evidence: PMID 10617998

56. MAR02566, EC 1.14.99.1
   EPA + O2 => 15(R)-HpEPE  (nucleus)
   Genes: PTGS2 or PTGS1
   Evidence: PMID 11034610

57. MAR02567
   15(R)-HEPE + H2O <=> 15(R)-HpEPE + 2 H+  (nucleus)

58. MAR02568, EC 1.13.11.34
   15(R)-HEPE + O2 => 5(S),6(S)-epoxy-15(R)-HEPE + H2O  (nucleus)
   Genes: ALOX5
   Evidence: PMID 11034610

59. MAR02570, EC 1.14.99.1
   EPA + O2 => 15(R)-HpEPE  (endoplasmic reticulum)
   Genes: PTGS2 or PTGS1
   Evidence: PMID 11034610

60. MAR02571
   15(R)-HEPE + H2O <=> 15(R)-HpEPE + 2 H+  (endoplasmic reticulum)

61. MAR02572, EC 1.13.11.34
   15(R)-HEPE + O2 => 5(S),6(S)-epoxy-15(R)-HEPE + H2O  (endoplasmic reticulum)
   Genes: ALOX5
   Evidence: PMID 11034610

62. MAR02573, EC 3.3.2.9, 3.3.2.10
   5(S),6(S)-epoxy-15(R)-HEPE + H2O => 15-epi-lipoxin A5  (endoplasmic reticulum)
   Genes: EPHX2 or EPHX1
   Evidence: PMID 11034610

63. MAR02574, EC 3.3.2.9, 3.3.2.10
   5(S),6(S)-epoxy-15(R)-HEPE + H2O => 15-epi-lipoxin B5  (endoplasmic reticulum)
   Genes: EPHX2 or EPHX1
   Evidence: PMID 11034610

64. MAR02576, EC 1.14.99.1
   EPA + O2 => 15(R)-HpEPE  (peroxisome)
   Genes: PTGS2 or PTGS1
   Evidence: PMID 11034610

65. MAR02577
   15(R)-HEPE + H2O <=> 15(R)-HpEPE + 2 H+  (peroxisome)

66. MAR02578, EC 1.13.11.34
   15(R)-HEPE + O2 => 5(S),6(S)-epoxy-15(R)-HEPE + H2O  (peroxisome)
   Genes: ALOX5

67. MAR02579, EC 3.3.2.9, 3.3.2.10
   5(S),6(S)-epoxy-15(R)-HEPE + H2O => 15-epi-lipoxin A5  (peroxisome)
   Genes: EPHX2 or EPHX1
   Evidence: PMID 11034610

68. MAR02580, EC 3.3.2.9, 3.3.2.10
   5(S),6(S)-epoxy-15(R)-HEPE + H2O => 15-epi-lipoxin B5  (peroxisome)
   Genes: EPHX2 or EPHX1
   Evidence: PMID 11034610

69. MAR02581, EC 1.14.99.1
   EPA + H+ + NADPH + 2 O2 => H2O + NADP+ + PGH3  (cytosol)
   Genes: PTGS2 or PTGS1 or TBCB

70. MAR02583, EC 5.3.99.3
   PGH3 <=> prostaglandin E3  (cytosol)
   Genes: PTGES3 or PTGES2 or PTGES
   Evidence: PMID 12234478

71. MAR02582, EC 1.14.99.1
   EPA + H+ + NADPH + 2 O2 => H2O + NADP+ + PGH3  (nucleus)
   Genes: PTGS2 or PTGS1 or TBCB

72. MAR02584, EC 5.3.99.3
   PGH3 <=> prostaglandin E3  (nucleus)
   Genes: PTGES3 or PTGES2 or PTGES
   Evidence: PMID 12234478

73. MAR02586, EC 1.13.11.34
   (18R)-HEPE + O2 => 5,6-epoxy,(18R)-HEPE + H2O  (cytosol)
   Genes: ALOX5

74. MAR02587
   5,12,18R-TriHEPE <=> 5,6-epoxy,(18R)-HEPE + H2O  (cytosol)
   Evidence: PMID 11034610

75. MAR02588, EC 1.13.11.34
   (18R)-hydroxy-(5Z,8Z,11Z,14Z,16E)-eicosapentaenoic acid + O2 <=> 5,6-epoxy,(18R)-HEPE + H2O  (cytosol)
   Genes: ALOX5
   Evidence: PMID 11034610

Subsystem: Omega-3 fatty acid metabolism